One subsystem of R_torques (behzadk/ParaGEM), a genome-scale metabolic model of an organism or community that the file does not name: 4 reactions and 3 genes.
The model file names no subsystems; reactions are grouped by the subsystem or pathway that their identifiers have in BiGG, VMH, KEGG or MetaCyc, so a group may be only a fragment of its pathway.

1. Malic enzyme (NAD), EC 1.1.1.39
   L-Malate + NAD+ => CO2 + NADH + Pyruvate  (cytosol)
   Genes: EDK25686_1

2. Malic enzyme (NADP), EC 1.1.1.40
   L-Malate + NADP+ => CO2 + NADPH + Pyruvate  (cytosol)
   Genes: EDK25686_1

3. Inorganic diphosphatase, EC 3.6.1.1
   H2O + Diphosphate => H+ + 2 Phosphate  (cytosol)
   Genes: EDK25656_1

4. Phosphoenolpyruvate carboxykinase, EC 4.1.1.49
   ATP + Oxaloacetate => ADP + CO2 + Phosphoenolpyruvate  (cytosol)
   Genes: EDK23997_1

Genes: EDK25686_1, EDK25656_1, EDK23997_1

Subsystem: Anaplerotic Reactions